One subsystem of Generated by homology with MetaCyc database (JunGeng/Microbiota-D3), a genome-scale metabolic model of Limosilactobacillus fermentum IFO 3956: 5 reactions and 5 genes.

- L-aspartate 4-semialdehyde + pyruvate -> (2S,4S)-4-hydroxy-2,3,4,5-tetrahydrodipicolinate + H+ + H2O in the system. 4-hydroxy-tetrahydrodipicolinate synthase (EC 4.3.3.7), encoded by WP_012391182.1. PMID 20503968. KEGG R10147, R02292.
- (2S,4S)-4-hydroxy-2,3,4,5-tetrahydrodipicolinate + NADH-P-OR-NOP + H+ -> (S)-2,3,4,5-tetrahydrodipicolinate + NAD(P)+ + H2O in the system. 4-hydroxy-tetrahydrodipicolinate reductase (EC 1.17.1.8), encoded by dapB. PMID 4378965. Rhea 35333; KEGG R04199, R04198.
- meso-diaminopimelate + H+ -> CO2 + L-lysine in the system. diaminopimelate decarboxylase (EC 4.1.1.20), encoded by lysA. Rhea 15102; KEGG R00451.
- ATP + L-aspartate -> ADP + L-aspartyl-4-phosphate in the system. aspartate kinase;aspartokinase (EC 2.7.2.4), encoded by WP_003684971.1. Rhea 23779; KEGG R00480.
- L-aspartate 4-semialdehyde + NADP+ + phosphate <-> L-aspartyl-4-phosphate + NADPH + H+ in the system. aspartate semialdehyde dehydrogenase;aspartate-beta-semialdehyde dehydrogenase;aspartate-semialdehyde dehydrogenase (EC 1.2.1.11), encoded by WP_012391184.1. Rhea 24287; KEGG R02291.

Subsystem: L-lysine biosynthesis III